BiGGr 562_15111: Alternate Carbon Metabolism
Organism: Escherichia coli (genome 562.15111)
208 reactions and 207 genes.
The model file names no subsystems; reactions are grouped by the subsystem or pathway that their identifiers have in BiGG, VMH, KEGG or MetaCyc, so a group may be only a fragment of its pathway.

1. phosphopentomutase (PPM), EC 5.4.2, 5.4.2.2, 5.4.2.7
   alpha-D-ribose 1-phosphate(2-) <=> D-ribofuranose 5-phosphate(2-)  (cytosol)
   Genes: MPCEIHND_02374

2. ribose 5-phosphate phosphatase (R5PP)
   H2O + D-ribofuranose 5-phosphate(2-) => phosphate + D-ribofuranose  (cytosol)
   Genes: MPCEIHND_03164 or MPCEIHND_00712 or MPCEIHND_03015 or MPCEIHND_00294 or MPCEIHND_01719

3. ribokinase (RBK), EC 2.7.1.15
   ATP(4-) + D-ribofuranose => ADP(3-) + hydron + D-ribofuranose 5-phosphate(2-)  (cytosol)
   Genes: MPCEIHND_01772

4. Propionate kinase (PPAKr), EC 2.7.2.15
   ADP(3-) + propanoyl phosphate(2-) <=> ATP(4-) + propionate  (cytosol)
   Genes: MPCEIHND_01134

5. xylulokinase (XYLK), EC 2.7.1.17
   ATP(4-) + D-xylulose => ADP(3-) + hydron + D-xylulose 5-phosphate(2-)  (cytosol)
   Genes: MPCEIHND_02453 or MPCEIHND_01587 or MPCEIHND_00090

6. galactokinase (GALKr), EC 2.7.1.6
   ATP(4-) + alpha-D-galactose <=> ADP(3-) + alpha-D-galactose 1-phosphate(2-) + hydron  (cytosol)
   Genes: MPCEIHND_03096

7. UDPglucose--hexose-1-phosphate uridylyltransferase (UGLT), EC 2.7.7.12
   alpha-D-galactose 1-phosphate(2-) + UDP-alpha-D-glucose(2-) <=> D-glucopyranose 1-phosphate(2-) + UDP-alpha-D-galactose(2-)  (cytosol)
   Genes: MPCEIHND_03097

8. phosphoglucomutase (PGMT), EC 5.4.2.2, 5.4.2.5, 5.4.2.8
   D-glucopyranose 1-phosphate(2-) <=> D-glucopyranose 6-phosphate(2-)  (cytosol)
   Genes: MPCEIHND_00712 or MPCEIHND_03028 or MPCEIHND_03703

9. alpha,alpha-trehalose-phosphate synthase (UDP-forming) (TRE6PS), EC 2.4.1.15
   D-glucopyranose 6-phosphate(2-) + UDP-alpha-D-glucose(2-) => hydron + alpha,alpha-trehalose 6-phosphate(2-) + UDP(3-)  (cytosol)
   Genes: MPCEIHND_04346

10. Cinnamate dioxygenase (CINNDO), EC 1.14.12.19
   trans-cinnamate + hydron + NADH(2-) + dioxygen => (E)-3-[(5S,6R)-5,6-dihydroxycyclohexa-1,3-dienyl]acrylate + NAD(1-)  (cytosol)
   Genes: MPCEIHND_00597 and MPCEIHND_00593 and MPCEIHND_00595 and MPCEIHND_00594

11. 2,3-dihydroxycinnamate dehydrogenase (DHCIND), EC 1.3.1.87
   (E)-3-[(5S,6R)-5,6-dihydroxycyclohexa-1,3-dienyl]acrylate + NAD(1-) => trans-caffeate + hydron + NADH(2-)  (cytosol)
   Genes: MPCEIHND_00596

12. 2,3-dihydroxycinnamate 1,2-dioxygenase (DHCINDO), EC 1.13.11.16
   trans-caffeate + dioxygen => hydron + 2-hydroxy-6-oxonona-2,4,7-trienedioate  (cytosol)
   Genes: MPCEIHND_02710

13. lacaldehyde reductase (S-propane-1,2-diol forming) (LCARS), EC 1.1.1.77
   hydron + (S)-lactaldehyde + NADH(2-) <=> (S)-propane-1,2-diol + NAD(1-)  (cytosol)
   Genes: MPCEIHND_00823

14. aldehyde dehydrogenase (butanal, NAD) (ALDD4)
   butanal + H2O + NAD(1-) => butyrate + 2 hydron + NADH(2-)  (cytosol)

15. Acetyl-CoA:butyrate-CoA transferase (BUTCT), EC 2.8.3.8
   acetyl-CoA(4-) + butyrate => acetate + butyryl-CoA(4-)  (cytosol)
   Genes: GAP

16. alcohol dehydrogenase (glycerol) (ALCD19), EC 1.1.1.21, 1.1.1.72
   D-glyceraldehyde + hydron + NADH(2-) <=> glycerol + NAD(1-)  (cytosol)
   Genes: MPCEIHND_03864 or MPCEIHND_03621

17. glycerol kinase (GLYK), EC 2.7.1.30
   ATP(4-) + glycerol => ADP(3-) + sn-glycerol 3-phosphate(2-) + hydron  (cytosol)
   Genes: MPCEIHND_01945

18. glycerol-3-phosphatase (G3PT), EC 3.1.3.2, 3.1.3.21
   sn-glycerol 3-phosphate(2-) + H2O => glycerol + phosphate  (cytosol)
   Genes: MPCEIHND_03164 or MPCEIHND_03015

19. Glycerol dehydrogenase (GLYCDx), EC 1.1.1.6
   glycerol + NAD(1-) => dihydroxyacetone + hydron + NADH(2-)  (cytosol)
   Genes: MPCEIHND_01964

20. Dihydroxyacetone phosphotransferase (DHAPT), EC 2.7.1.121
   dihydroxyacetone + phosphonatoenolpyruvate => glycerone phosphate(2-) + pyruvate  (cytosol)
   Genes: MPCEIHND_03578 and MPCEIHND_03576 and MPCEIHND_00473 and MPCEIHND_00472 and MPCEIHND_03577

21. Rhamnulose-1-phosphate aldolase (RMPA), EC 4.1.2.19
   L-rhamnulose 1-phosphate(2-) <=> glycerone phosphate(2-) + (S)-lactaldehyde  (cytosol)
   Genes: MPCEIHND_01921

22. Tagatose-bisphosphate aldolase (TGBPA), EC 4.1.2.40
   D-tagatofuranose 1,6-bisphosphate(4-) <=> glycerone phosphate(2-) + glyceraldehyde 3-phosphate(2-)  (cytosol)
   Genes: MPCEIHND_01148 and MPCEIHND_01155

23. glycerol-3-phosphate dehydrogenase (NADP) (G3PD2), EC 1.1.1.94
   sn-glycerol 3-phosphate(2-) + NADP(3-) <=> glycerone phosphate(2-) + hydron + NADPH(4-)  (cytosol)
   Genes: MPCEIHND_01634

24. L-fuculose 1-phosphate aldolase (FCLPA), EC 4.1.2.17
   L-fuculose 1-phosphate(2-) <=> glycerone phosphate(2-) + (S)-lactaldehyde  (cytosol)
   Genes: MPCEIHND_00762 or MPCEIHND_00824

25. alkaline phosphatase (ALKP), EC 3.1.3, 3.1.3.1, 3.1.3.2
   glycerone phosphate(2-) + H2O => dihydroxyacetone + phosphate  (cytosol)
   Genes: MPCEIHND_00712

26. lactaldehyde dehydrogenase (LCADi), EC 1.2.1.22
   H2O + (S)-lactaldehyde + NAD(1-) => 2 hydron + (S)-lactate + NADH(2-)  (cytosol)
   Genes: MPCEIHND_03796

27. sorbitol-6-phosphate dehydrogenase (SBTPD), EC 1.1.1.140
   NAD(1-) + D-glucitol 6-phosphate(2-) <=> beta-D-fructofuranose 6-phosphate(2-) + hydron + NADH(2-)  (cytosol)
   Genes: MPCEIHND_00728

28. mannose-6-phosphate isomerase (MAN6PI), EC 5.3.1.8
   alpha-D-mannose 6-phosphate(2-) <=> beta-D-fructofuranose 6-phosphate(2-)  (cytosol)
   Genes: MPCEIHND_04031

29. mannitol-1-phosphate 5-dehydrogenase (M1PD), EC 1.1.1.17
   D-mannitol 1-phosphate(2-) + NAD(1-) <=> beta-D-fructofuranose 6-phosphate(2-) + hydron + NADH(2-)  (cytosol)
   Genes: MPCEIHND_01625

30. D-fructose 6-phosphate phosphatase (F6PP)
   beta-D-fructofuranose 6-phosphate(2-) + H2O => beta-D-fructofuranose + phosphate  (cytosol)
   Genes: MPCEIHND_03164 or MPCEIHND_01719 or MPCEIHND_00712 or MPCEIHND_00294 or MPCEIHND_01842

31. xylose isomerase (XYLI2), EC 5.3.1.5
   D-glucopyranose <=> beta-D-fructofuranose  (cytosol)
   Genes: MPCEIHND_01588

32. hexokinase (D-fructose:ATP) (HEX7), EC 2.7.1.1, 2.7.1.4
   ATP(4-) + beta-D-fructofuranose => ADP(3-) + beta-D-fructofuranose 6-phosphate(2-) + hydron  (cytosol)
   Genes: MPCEIHND_02755

33. Allulose 6-phosphate epimerase (ALLULPE), EC 5.1.3, 5.1.3.-
   D-psicose 6-phosphate(2-) <=> beta-D-fructofuranose 6-phosphate(2-)  (cytosol)
   Genes: MPCEIHND_02111

34. Mannonate oxidoreductase (MANAO), EC 1.1.1.57
   D-mannonate + NAD(1-) <=> D-fructofuranuronate + hydron + NADH(2-)  (cytosol)
   Genes: MPCEIHND_03949 and MPCEIHND_00091

35. glucuronate isomerase (D-glucuronate) (GUI1), EC 5.3.1.12
   D-glucopyranuronate <=> D-fructofuranuronate  (cytosol)
   Genes: MPCEIHND_01112

36. tagaturonate reductase (TAGURr), EC 1.1.1.58
   D-altronate + NAD(1-) <=> hydron + NADH(2-) + D-tagaturonate  (cytosol)
   Genes: MPCEIHND_03918

37. 2-dehydro-L-gulonate reductase (NADH) (2DGULRx)
   2-dehydro-L-idonate + hydron + NADH(2-) => L-idonate + NAD(1-)  (cytosol)
   Genes: MPCEIHND_01574

38. L-idonate 5-dehydrogenase (IDOND), EC 1.1.1.264, 1.1.1.366
   5-dehydro-D-gluconate + hydron + NADH(2-) <=> L-idonate + NAD(1-)  (cytosol)
   Genes: MPCEIHND_02305

39. 2,3-dihydroxyphenylpropionate dehydrogenase (DHPPD), EC 1.3.1.87
   3-(cis-5,6-dihydroxycyclohexa-1,3-dienyl)propanoate + NAD(1-) => 3-(2,3-dihydroxyphenyl)propanoate + hydron + NADH(2-)  (cytosol)
   Genes: MPCEIHND_00596

40. 2,3-dihydroxypheylpropionate 1,2-dioxygenase (HPPPNDO), EC 1.13.11.16
   3-(2,3-dihydroxyphenyl)propanoate + dioxygen => hydron + 2-hydroxy-6-oxonona-2,4-dienedioate  (cytosol)
   Genes: MPCEIHND_02710

41. 2,5-diketo-D-gluconate reductase (NADPH) (DKGLCNR2y), EC 1.1.1, 1.1.1.215
   2,5-didehydro-D-gluconate + hydron + NADPH(4-) => 5-dehydro-D-gluconate + NADP(3-)  (cytosol)
   Genes: MPCEIHND_01574

42. L-indonate 5-dehydrogenase (NADP) (IDOND2), EC 1.1.1.264
   5-dehydro-D-gluconate + hydron + NADPH(4-) => L-idonate + NADP(3-)  (cytosol)
   Genes: MPCEIHND_02305

43. aldehyde dehydrogenase (acetaldehyde, NADP) (ALDD2y), EC 1.2.1.-, 1.2.1.4, 1.2.1.5
   acetaldehyde + H2O + NADP(3-) => acetate + 2 hydron + NADPH(4-)  (cytosol)
   Genes: MPCEIHND_01612 or MPCEIHND_01031 or MPCEIHND_01025 or MPCEIHND_02852 or MPCEIHND_02307

44. 2-dehydro-L-gulonate reductase (NADPH) (2DGULRy)
   2-dehydro-L-idonate + hydron + NADPH(4-) => L-idonate + NADP(3-)  (cytosol)
   Genes: MPCEIHND_01574

45. gamma-glutamyl-gamma aminobutyric acid dehydrogenase (GGGABADr), EC 1.2.1.-
   gamma-glutamyl-gamma-aminobutyraldehyde + H2O + NADP(3-) <=> 4-(L-gamma-glutamylamino)butanoate + 2 hydron + NADPH(4-)  (cytosol)
   Genes: MPCEIHND_03685

46. gamma-glutamyl-gamma-aminobutyric acid hydrolase (GGGABAH), EC 3.5.1.94
   4-(L-gamma-glutamylamino)butanoate + H2O => gamma-aminobutyric acid + L-glutamate(1-)  (cytosol)
   Genes: MPCEIHND_03683

47. gamma glutamyl putrescine synthase (GGPTRCS), EC 6.3.1.11
   ATP(4-) + L-glutamate(1-) + 1,4-butanediammonium => ADP(3-) + gamma-L-glutamylputrescinium(1+) + hydron + phosphate  (cytosol)
   Genes: MPCEIHND_03682

48. gamma glutamyl putrescine oxidase (GGPTRCO)
   gamma-L-glutamylputrescinium(1+) + H2O + dioxygen => gamma-glutamyl-gamma-aminobutyraldehyde + hydrogen peroxide + ammonium  (cytosol)
   Genes: MPCEIHND_03686

49. Hydroxypyruvate reductase (NADPH) (HPYRRy), EC 1.1.1, 1.1.1.79, 1.1.1.81
   hydron + 3-hydroxypyruvate + NADPH(4-) => D-glycerate + NADP(3-)  (cytosol)
   Genes: MPCEIHND_03423 or MPCEIHND_01574

50. aldehyde dehydrogenase (propanal, NADP) (ALDD3y)
   H2O + NADP(3-) + propanal => 2 hydron + NADPH(4-) + propionate  (cytosol)
   Genes: MPCEIHND_01612 or MPCEIHND_02307 or MPCEIHND_01031

51. 3-keto-L-gulonate 6-phosphate decarboxylase (KG6PDC), EC 4.1.1.85
   3-dehydro-L-gulonate 6-phosphate + hydron => CO2 + L-xylulose 5-phosphate(2-)  (cytosol)
   Genes: MPCEIHND_02234 or MPCEIHND_01604

52. L-xylulose 5-phosphate 3-epimerase (X5PL3E), EC 5.-.-.-, 5.1.3.22
   L-xylulose 5-phosphate(2-) => L-ribulose 5-phosphate(2-)  (cytosol)
   Genes: MPCEIHND_02235 or MPCEIHND_01605

53. L-ribulose-phosphate 4-epimerase (RBP4E), EC 5.1.3.4
   L-ribulose 5-phosphate(2-) <=> D-xylulose 5-phosphate(2-)  (cytosol)
   Genes: MPCEIHND_02451 or MPCEIHND_02236 or MPCEIHND_01606

54. 2,3 dioxo-L-gulonate reductase (DOGULNR), EC 1.1.1.130
   2,3-diketogulonate + hydron + NADH(2-) => 3-dehydro-L-gulonate + NAD(1-)  (cytosol)
   Genes: MPCEIHND_01598

55. 3-keto-L-gulonate kinase (3KGK), EC 2.7.1.53
   3-dehydro-L-gulonate + ATP(4-) => 3-dehydro-L-gulonate 6-phosphate + ADP(3-) + hydron  (cytosol)
   Genes: MPCEIHND_01603

56. 2,5-diketo-D-gluconate reductase (DKGLCNR1)
   2,5-didehydro-D-gluconate + hydron + NADPH(4-) => 2-dehydro-L-idonate + NADP(3-)  (cytosol)
   Genes: MPCEIHND_01032 or MPCEIHND_02592

57. 2-Dehydro-L-gulonate reductase to gluconate (NADH) (2DGULRGx)
   2-dehydro-L-idonate + hydron + NADH(2-) => D-gluconate + NAD(1-)  (cytosol)
   Genes: MPCEIHND_01574

58. 5-keto-D-gluconate 5-reductase (5DKGR)
   D-gluconate + NAD(1-) <=> 5-dehydro-D-gluconate + hydron + NADH(2-)  (cytosol)
   Genes: MPCEIHND_00867 or MPCEIHND_02304

59. 5-dehydro-D-gluconate reductase (5DGLCNR), EC 1.1.1, 1.1.1.69
   5-dehydro-D-gluconate + hydron + NADPH(4-) => D-gluconate + NADP(3-)  (cytosol)
   Genes: MPCEIHND_02304

60. oxepin-CoA hydrolase/ 3-oxo-5,6-dehydrosuberyl-CoA semialdehyde dehydrogenase (NADP+) (OXCOAHDH)
   2-oxepin-2(3H)-ylideneacetyl-CoA(4-) + 2 H2O + NADP(3-) => 3-oxo-5,6-dehydrosuberyl-CoA(5-) + 2 hydron + NADPH(4-)  (cytosol)
   Genes: MPCEIHND_03745

61. 3-oxo-5,6-dehydrosuberyl-CoA thiolase (OXDHCOAT), EC 2.3.1.223
   3-oxo-5,6-dehydrosuberyl-CoA(5-) + coenzyme A(4-) => 2,3-didehydroadipoyl-CoA(5-) + acetyl-CoA(4-)  (cytosol)
   Genes: MPCEIHND_03755 and MPCEIHND_03752

62. 2,3-dehydroadipyl-CoA hydratase (DHACOAH), EC 4.2.1.17
   2,3-didehydroadipoyl-CoA(5-) + H2O <=> (3S)-hydroxyadipyl-CoA(5-)  (cytosol)
   Genes: MPCEIHND_03751

63. 3-hydroxyadipyl-CoA dehydrogenase (NAD+) (HADPCOADH3), EC 1.1.1.157, 1.1.1.35
   (3S)-hydroxyadipyl-CoA(5-) + NAD(1-) <=> hydron + NADH(2-) + 3-oxoadipyl-CoA(5-)  (cytosol)
   Genes: MPCEIHND_03753

64. 3-(3-hydroxy-phenyl)propionate hydroxylase (3HPPPNH), EC 1.14.13.127
   3-(3-hydroxyphenyl)propanoate + hydron + NADH(2-) + dioxygen => 3-(2,3-dihydroxyphenyl)propanoate + H2O + NAD(1-)  (cytosol)
   Genes: MPCEIHND_02709

65. ureidoglycolate dehydrogenase (URDGLYCD), EC 1.1.1.154, 1.1.1.350
   NAD(1-) + (-)-ureidoglycolate => hydron + NADH(2-) + oxalurate  (cytosol)
   Genes: MPCEIHND_02874

66. Hydroxypyruvate reductase (NADH) (HPYRRx), EC 1.1.1.26, 1.1.1.29, 1.1.1.81
   hydron + 3-hydroxypyruvate + NADH(2-) => D-glycerate + NAD(1-)  (cytosol)
   Genes: MPCEIHND_03423 or MPCEIHND_01574

67. malate decarboxylating oxidoreductase (decarboxylating) (MALDDH), EC 1.1.1.83
   (R)-malate(2-) + NAD(1-) => CO2 + NADH(2-) + pyruvate  (cytosol)
   Genes: MPCEIHND_04231

68. Phenylpropanoate Dioxygenase (PPPNDO), EC 1.14.12.19
   hydron + NADH(2-) + dioxygen + 3-phenylpropionate => 3-(cis-5,6-dihydroxycyclohexa-1,3-dienyl)propanoate + NAD(1-)  (cytosol)
   Genes: MPCEIHND_00597 and MPCEIHND_00593 and MPCEIHND_00595 and MPCEIHND_00594

69. L-galactonate oxidoreductase (GALCTLO), EC 1.1.1.
   L-galactonate + NAD(1-) => hydron + NADH(2-) + D-tagaturonate  (cytosol)
   Genes: MPCEIHND_02344

70. 3-hydroxycinnamate hydroxylase (3HCINNMH), EC 1.14.13.127
   trans-3-coumarate + hydron + NADH(2-) + dioxygen => trans-caffeate + H2O + NAD(1-)  (cytosol)
   Genes: MPCEIHND_02709

71. aldehyde dehydrogenase (phenylacetaldehyde, NAD) (ALDD19xr), EC 1.2.1.39, 1.2.1.5
   H2O + NAD(1-) + phenylacetaldehyde <=> 2 hydron + NADH(2-) + phenylacetate  (cytosol)
   Genes: MPCEIHND_03742

72. Propane-1,2-diol:NADP+ 1-oxidoreductase (PPDOy), EC 1.1.1
   hydron + (R)-lactaldehyde + NADPH(4-) => (R)-propane-1,2-diol + NADP(3-)  (cytosol)
   Genes: MPCEIHND_02687

73. 1,3-propanediol dehydrogenase (13PPDH2)
   3-hydroxypropanal + hydron + NADPH(4-) <=> propane-1,3-diol + NADP(3-)  (cytosol)
   Genes: MPCEIHND_01031

74. acrylyl-CoA reductase (PCNO), EC 1.3.1.-, 1.3.1.84
   NADP(3-) + propionyl-CoA(4-) <=> hydron + NADPH(4-) + acryloyl-CoA(4-)  (cytosol)
   Genes: MPCEIHND_01267

75. Methylmalonyl-CoA decarboxylase (MMCD), EC 4.1.1.41, 4.1.1.9
   hydron + (S)-methylmalonyl-CoA(5-) => CO2 + propionyl-CoA(4-)  (cytosol)
   Genes: MPCEIHND_00934

76. Propanoyl-CoA: succinate CoA-transferase (PPCSCT), EC 2.8.3.1
   propionyl-CoA(4-) + succinate(2-) => propionate + succinyl-CoA(5-)  (cytosol)
   Genes: MPCEIHND_00935

77. acetate-CoA ligase (ADP-forming) (ACCOAL), EC 6.2.1.13
   ATP(4-) + coenzyme A(4-) + propionate => ADP(3-) + phosphate + propionyl-CoA(4-)  (cytosol)
   Genes: MPCEIHND_02092 or MPCEIHND_02697

78. Phosphate acetyltransferase (PTA2), EC 2.3.1.222, 2.3.1.8
   phosphate + propionyl-CoA(4-) => coenzyme A(4-) + propanoyl phosphate(2-)  (cytosol)
   Genes: MPCEIHND_00298

79. phenylacetate-CoA ligase (PACCOAL), EC 6.2.1.30
   ATP(4-) + coenzyme A(4-) + phenylacetate => adenosine 5'-monophosphate(2-) + phenylacetyl-CoA(4-) + diphosphate(3-)  (cytosol)
   Genes: MPCEIHND_03756

80. phenylacetyl-CoA thioesterase (PACOAT)
   H2O + phenylacetyl-CoA(4-) => coenzyme A(4-) + hydron + phenylacetate  (cytosol)
   Genes: MPCEIHND_03754

81. maltose O-acetyltransferase (MALTATr), EC 2.3.1.79
   acetyl-CoA(4-) + maltose <=> 1-O-acetylmaltose + coenzyme A(4-)  (cytosol)
   Genes: MPCEIHND_02818

82. D-glucose O-acetyltransferase (GLCATr), EC 2.3.1.79
   acetyl-CoA(4-) + D-glucopyranose <=> 6-O-acetyl-beta-D-glucose + coenzyme A(4-)  (cytosol)
   Genes: MPCEIHND_02818

83. 2-Oxobutanoate formate lyase (OBTFL), EC 2.3.1, 2.3.1.54
   2-oxobutanoate + coenzyme A(4-) => formate + propionyl-CoA(4-)  (cytosol)
   Genes: (MPCEIHND_03260 and MPCEIHND_03261 and MPCEIHND_00634) or (MPCEIHND_03260 and MPCEIHND_03261) or (MPCEIHND_03260 and MPCEIHND_01133)

84. Formyl-CoA Transferase (FORCT), EC 2.8.3.16
   formyl-CoA(4-) + oxalate(2-) <=> formate + oxalyl-CoA(5-)  (cytosol)
   Genes: MPCEIHND_00430

85. Oxalyl-CoA decarboxylase (OXCDC), EC 4.1.1.8
   hydron + oxalyl-CoA(5-) => CO2 + formyl-CoA(4-)  (cytosol)
   Genes: MPCEIHND_00429

86. 2-methylcitrate synthase (MCITS), EC 2.3.3.5
   H2O + oxaloacetate(2-) + propionyl-CoA(4-) => 2-methylcitrate(3-) + coenzyme A(4-) + hydron  (cytosol)
   Genes: MPCEIHND_02695

87. 2-methylcitrate dehydratase (MCITD), EC 4.2.1.79
   2-methylcitrate(3-) => (Z)-but-2-ene-1,2,3-tricarboxylate + H2O  (cytosol)
   Genes: MPCEIHND_02696

88. 2-methylisocitrate dehydratase (MICITDr), EC 4.2.1.99
   (Z)-but-2-ene-1,2,3-tricarboxylate + H2O <=> (2S,3R)-3-hydroxybutane-1,2,3-tricarboxylate  (cytosol)
   Genes: MPCEIHND_02506

89. methylisocitrate lyase (MCITL2), EC 4.1.3.30
   (2S,3R)-3-hydroxybutane-1,2,3-tricarboxylate <=> pyruvate + succinate(2-)  (cytosol)
   Genes: MPCEIHND_02693

90. 2-dehydro-3-deoxy-6-phosphogalactonate aldolase (DDPGALA), EC 4.1.2.21, 4.1.2.55
   6-phosphonato-2-dehydro-3-deoxy-D-galactate(3-) <=> glyceraldehyde 3-phosphate(2-) + pyruvate  (cytosol)
   Genes: MPCEIHND_01715

91. Glyceraldehyde-3-phosphate phosphatase (GAPP)
   glyceraldehyde 3-phosphate(2-) + H2O => D-glyceraldehyde + phosphate  (cytosol)
   Genes: MPCEIHND_04154

92. 2-keto-3-deoxy-L-rhamnonate aldolase (LKDRA)
   2-dehydro-3-deoxy-L-rhamnonate <=> (S)-lactaldehyde + pyruvate  (cytosol)
   Genes: MPCEIHND_00242

93. lacaldehyde reductase (S-propane-1,2-diol forming) (LCARSyi)
   hydron + (S)-lactaldehyde + NADPH(4-) => (S)-propane-1,2-diol + NADP(3-)  (cytosol)
   Genes: MPCEIHND_02687

94. 2-dehydro-3-deoxy-D-arabinonate Aldolase (2DDARAA)
   2-dehydro-3-deoxy-D-arabinonate <=> (Z)-1,2-ethenediol + pyruvate  (cytosol)
   Genes: GAP

95. 2,5-diketo-D-gluconate reductase (NADH) (DKGLCNR2x)
   2,5-didehydro-D-gluconate + hydron + NADH(2-) => 5-dehydro-D-gluconate + NAD(1-)  (cytosol)
   Genes: MPCEIHND_01574

96. 7-?-hydroxysteroid dehydrogenase (CHOLID)
   Cholate c + NAD(1-) => 3alpha,12alpha-dihydroxy-7-oxo-5beta-cholanate + hydron + NADH(2-)  (cytosol)
   Genes: MPCEIHND_04040

97. 2-Dehydro-L-gulonate reductase to gluconate (NADPH) (2DGULRGy)
   2-dehydro-L-idonate + hydron + NADPH(4-) => D-gluconate + NADP(3-)  (cytosol)
   Genes: MPCEIHND_01574

98. NADPH-dependent curcumin reductase (CURR)
   curcumin + hydron + NADPH(4-) => dihydrocurcumin + NADP(3-)  (cytosol)
   Genes: MPCEIHND_03828

99. NADPH-dependent dihydrocurcumin reductase (DHCURR)
   dihydrocurcumin + hydron + NADPH(4-) => NADP(3-) + tetrahydrocurcumin  (cytosol)
   Genes: MPCEIHND_03828

100. 3-sulfolactaldehyde reductase (3SLAR)
   hydron + NADH(2-) + 3-sulfolactaldehyde(1-) => 3-sulfopropanediol(1-) + NAD(1-)  (cytosol)
   Genes: MPCEIHND_01898

101. 3-Hydroxypropanal Dehydrogenase (3HPADHi)
   3-hydroxypropanal + H2O + NAD(1-) => 3-hydroxypropionate + 2 hydron + NADH(2-)  (cytosol)
   Genes: MPCEIHND_03685

102. myo-Inositol:oxygen oxidoreductase (INOSTO), EC 1.13.99.1
   myo-inositol + dioxygen <=> D-glucopyranuronate + H2O + hydron  (cytosol)
   Genes: MPCEIHND_01504

103. ring 1,2-phenylacetyl-CoA epoxidase (NADPH) (PACCOAE)
   hydron + NADPH(4-) + dioxygen + phenylacetyl-CoA(4-) => H2O + NADP(3-) + 2-(1,2-epoxy-1,2-dihydrophenyl)acetyl-CoA(4-)  (cytosol)
   Genes: MPCEIHND_03749 and MPCEIHND_03746 and MPCEIHND_03750 and MPCEIHND_03747 and MPCEIHND_03748

104. ring 1,2-epoxyphenylacetyl-CoA isomerase (oxepin-CoA forming) (REPHACCOAI)
   2-(1,2-epoxy-1,2-dihydrophenyl)acetyl-CoA(4-) <=> 2-oxepin-2(3H)-ylideneacetyl-CoA(4-)  (cytosol)
   Genes: MPCEIHND_03752

105. Galactitol-1-phosphate dehydrogenase (GLTPD), EC 1.1.1.251, 1.1.1.
   galactitol 1-phosphate(2-) + NAD(1-) <=> hydron + NADH(2-) + D-tagatopyranose 1-phosphate(2-)  (cytosol)
   Genes: GAP

106. Methylmalonyl-CoA mutase (MMM)
   succinyl-CoA(5-) => (S)-methylmalonyl-CoA(5-)  (cytosol)
   Genes: MPCEIHND_00932

107. glucuronate isomerase (D-galacturonate) (GUI2), EC 5.3.1.12
   aldehydo-D-galacturonate <=> D-tagaturonate  (cytosol)
   Genes: MPCEIHND_01112

108. acetyl-CoA:acetoacetyl-CoA transferase (ACACCT), EC 2.8.3.8, 2.8.3.9
   acetoacetate + acetyl-CoA(4-) => acetoacetyl-CoA(4-) + acetate  (cytosol)
   Genes: MPCEIHND_04120

109. Acetyl-CoA:hexanoate-CoA transferase (HXCT), EC 2.8.3.8
   acetyl-CoA(4-) + hexanoate => acetate + hexanoyl-CoA(4-)  (cytosol)
   Genes: GAP

110. 2-hydroxy-6-ketonona-2,4-dienedioic acid hydrolase (HKNDDH), EC 3.7.1.14
   H2O + 2-hydroxy-6-oxonona-2,4-dienedioate => hydron + 2-oxopent-4-enoate + succinate(2-)  (cytosol)
   Genes: MPCEIHND_02711

111. 2-oxopent-4-enoate hydratase (OP4ENH), EC 4.2.1.80
   H2O + 2-oxopent-4-enoate => (S)-4-hydroxy-2-oxopentanoate  (cytosol)
   Genes: MPCEIHND_02712

112. 4-hydroxy-2-oxopentanoate aldolase (HOPNTAL), EC 4.1.2, 4.1.2.n4, 4.1.3.39
   (S)-4-hydroxy-2-oxopentanoate => acetaldehyde + pyruvate  (cytosol)
   Genes: MPCEIHND_02714

113. 2-hydroxy-6-ketononotrienedioate hydrolase (HKNTDH_1), EC 3.7.1.14
   H2O + 2-hydroxy-6-oxonona-2,4,7-trienedioate => fumarate(2-) + hydron + 2-oxopent-4-enoate  (cytosol)
   Genes: MPCEIHND_02711

114. trehalose-6-phosphate hydrolase (TRE6PH), EC 3.2.1.122, 3.2.1.93
   H2O + alpha,alpha-trehalose 6-phosphate(2-) => D-glucopyranose 6-phosphate(2-) + D-glucopyranose  (cytosol)
   Genes: MPCEIHND_02280

115. Fructoselysine phosphate deglycase (FRULYSDG)
   fructoselysine 6-phosphate(1-) + H2O <=> D-glucopyranose 6-phosphate(2-) + L-lysinium(1+)  (cytosol)
   Genes: MPCEIHND_01387

116. trehalose-phosphatase (TRE6PP), EC 3.1.3.12
   H2O + alpha,alpha-trehalose 6-phosphate(2-) => phosphate + alpha,alpha-trehalose  (cytosol)
   Genes: MPCEIHND_04347

117. alpha,alpha-trehalase (TREH), EC 3.2.1.28
   H2O + alpha,alpha-trehalose => 2 D-glucopyranose  (cytosol)
   Genes: MPCEIHND_01539

118. UDPglucose 4-epimerase (UDPG4E), EC 5.1.3.2
   UDP-alpha-D-glucose(2-) <=> UDP-alpha-D-galactose(2-)  (cytosol)
   Genes: MPCEIHND_03098

119. hexokinase (D-mannose:ATP) (HEX4), EC 2.7.1.1, 2.7.1.7
   ATP(4-) + D-mannopyranose => ADP(3-) + hydron + alpha-D-mannose 6-phosphate(2-)  (cytosol)

120. phosphomannomutase (PMANM), EC 5.4.2.8
   alpha-D-mannose 1-phosphate(2-) <=> alpha-D-mannose 6-phosphate(2-)  (cytosol)
   Genes: MPCEIHND_00053

121. mannose 6-phosphate phosphatase (MN6PP)
   H2O + alpha-D-mannose 6-phosphate(2-) => D-mannopyranose + phosphate  (cytosol)
   Genes: MPCEIHND_03164 or MPCEIHND_04154 or MPCEIHND_01719 or MPCEIHND_01842

122. L-ribulokinase (L-ribulose) (RBK_L1), EC 2.7.1.16
   ATP(4-) + L-ribulose => ADP(3-) + hydron + L-ribulose 5-phosphate(2-)  (cytosol)
   Genes: MPCEIHND_02453

123. 2-dehydro-3-deoxygluconokinase (DDGLK), EC 2.7.1.178, 2.7.1.45
   2-dehydro-3-deoxy-D-gluconate + ATP(4-) => 2-dehydro-3-deoxy-6-phosphonato-D-gluconate(3-) + ADP(3-) + hydron  (cytosol)
   Genes: MPCEIHND_01546

124. fructose-1-phosphate kinase (FRUK), EC 2.7.1.56
   ATP(4-) + beta-D-fructofuranose 1-phosphate(2-) => ADP(3-) + beta-D-fructofuranose 1,6-bisphosphate(4-) + hydron  (cytosol)
   Genes: MPCEIHND_00169

125. L-fuculokinase (FCLK), EC 2.7.1.51
   ATP(4-) + L-fuculose => ADP(3-) + L-fuculose 1-phosphate(2-) + hydron  (cytosol)
   Genes: MPCEIHND_00827

126. N-acetyl-D-mannosamine kinase (AMANK), EC 2.7.1.60
   N-acetyl-D-mannosamine + ATP(4-) => N-acetyl-D-mannopyranosamine 6-phosphate(2-) + ADP(3-) + hydron  (cytosol)
   Genes: MPCEIHND_01237

127. N-acetylmannosamine 6-phosphate epimerase (AMANAPEr), EC 5.1.3.9
   N-acetyl-D-mannopyranosamine 6-phosphate(2-) <=> N-acetyl-D-glucosamine 6-phosphate(2-)  (cytosol)
   Genes: MPCEIHND_01238

128. N-acetylglucosamine-6-phosphate deacetylase (AGDC), EC 3.5.1.25
   N-acetyl-D-glucosamine 6-phosphate(2-) + H2O => acetate + alpha-D-glucosamine 6-phosphate(1-)  (cytosol)
   Genes: MPCEIHND_03017

129. glucosamine-6-phosphate deaminase (G6PDA), EC 3.5.99.6
   alpha-D-glucosamine 6-phosphate(1-) + H2O => beta-D-fructofuranose 6-phosphate(2-) + ammonium  (cytosol)
   Genes: MPCEIHND_03018

130. 2-dehydro-3-deoxygalactonokinase (DDGALK), EC 2.7.1.178, 2.7.1.58
   2-dehydro-3-deoxy-D-galactonate + ATP(4-) => 6-phosphonato-2-dehydro-3-deoxy-D-galactate(3-) + ADP(3-) + hydron  (cytosol)
   Genes: MPCEIHND_01716

131. Fructoselysine Kinase (FRULYSK)
   ATP(4-) + fructosyllysine(1+) => ADP(3-) + fructoselysine 6-phosphate(1-) + hydron  (cytosol)
   Genes: MPCEIHND_01389

132. ribose 1-phosphokinase (R1PK)
   ATP(4-) + alpha-D-ribose 1-phosphate(2-) => ADP(3-) + hydron + alpha-D-ribose 1,5-bisphosphate(4-)  (cytosol)

133. ribose-1,5-bisphosphokinase (R15BPK), EC 2.7.4.23
   ATP(4-) + alpha-D-ribose 1,5-bisphosphate(4-) => ADP(3-) + 5-O-phosphonato-alpha-D-ribofuranosyl diphosphate(5-)  (cytosol)
   Genes: MPCEIHND_02120

134. Allose kinase (ALLK), EC 2.7.1.55
   aldehydo-D-allose + ATP(4-) => ADP(3-) + D-allose 6-phosphate(2-) + hydron  (cytosol)
   Genes: MPCEIHND_02110

135. Allose 6-phosphate isomerase (ALLPI), EC 5.3.1.6
   D-allose 6-phosphate(2-) <=> D-psicose 6-phosphate(2-)  (cytosol)
   Genes: MPCEIHND_02116

136. rhamnulokinase (RMK), EC 2.7.1.5
   ATP(4-) + L-rhamnulose => ADP(3-) + hydron + L-rhamnulose 1-phosphate(2-)  (cytosol)
   Genes: MPCEIHND_01923

137. L-xylulokinase (XYLK2), EC 2.7.1.53
   ATP(4-) + L-xylulose => ADP(3-) + hydron + L-xylulose 5-phosphate(2-)  (cytosol)
   Genes: MPCEIHND_02453 or MPCEIHND_01603

138. 6-deoxy-6-sulfofructose kinase (6D6SFK)
   ATP(4-) + 6-deoxy-6-sulfo-D-fructofuranose(1-) => ADP(3-) + hydron + 6-deoxy-6-sulfo-D-fructofuranose 1-phosphate(3-)  (cytosol)
   Genes: MPCEIHND_01899

139. 6-deoxy-6-sulfofructose-1-phosphate aldolase (6D6SPA)
   6-deoxy-6-sulfo-D-fructofuranose 1-phosphate(3-) => glycerone phosphate(2-) + 3-sulfolactaldehyde(1-)  (cytosol)
   Genes: MPCEIHND_01897

140. ?-D-ribose 1-methylphosphonate 5-triphosphate synthase (ARMEPNS)
   ATP(4-) + methylphosphonate(1-) => adenine + alpha-D-ribose 1-methylphosphonate 5-triphosphate(5-)  (cytosol)
   Genes: MPCEIHND_02122 and MPCEIHND_02127 and MPCEIHND_02126 and MPCEIHND_02128

141. RPnTP hydrolase (RPNTPH)
   H2O + alpha-D-ribose 1-methylphosphonate 5-triphosphate(5-) => hydron + diphosphate(3-) + alpha-D-ribose 1-methylphosphonate 5-phosphate(3-)  (cytosol)
   Genes: MPCEIHND_02121

142. carbon-phosphorous lyase (CPL)
   alpha-D-ribose 1-methylphosphonate 5-phosphate(3-) => methane + 5-phosphonato-alpha-D-ribose cyclic-1,2-phosphate(3-)  (cytosol)
   Genes: MPCEIHND_02125

143. 5-phospho-?-D-ribosyl 1,2-cyclic phosphate phosphodiesterase (PRCPD)
   H2O + 5-phosphonato-alpha-D-ribose cyclic-1,2-phosphate(3-) => hydron + alpha-D-ribose 1,5-bisphosphate(4-)  (cytosol)
   Genes: MPCEIHND_02118

144. arabinose-5-phosphate isomerase (A5PISO), EC 5.3.1.13
   D-ribulose 5-phosphate(2-) <=> aldehydo-D-arabinose 5-phosphate(2-)  (cytosol)
   Genes: MPCEIHND_01216 or MPCEIHND_00731

145. L-rhamnose isomerase (RMI), EC 5.3.1.14
   L-rhamnopyranose <=> L-rhamnulose  (cytosol)
   Genes: MPCEIHND_01922

146. L(+)-tartrate dehydratase (TARTD), EC 4.2.1.32
   L-tartrate(2-) => H2O + oxaloacetate(2-)  (cytosol)
   Genes: MPCEIHND_01082 and MPCEIHND_01081

147. D-mannonate hydrolyase (MNNH), EC 4.2.1.8
   D-mannonate => 2-dehydro-3-deoxy-D-gluconate + H2O  (cytosol)
   Genes: MPCEIHND_02316

148. altronate hydrolase (ALTRH), EC 4.2.1.7
   D-altronate => 2-dehydro-3-deoxy-D-gluconate + H2O  (cytosol)
   Genes: MPCEIHND_01111

149. b-galactosidase (LACZ), EC 3.2.1.108, 3.2.1.23
   H2O + lactose => alpha-D-galactose + D-glucopyranose  (cytosol)
   Genes: MPCEIHND_02706

150. xylose isomerase (XYLI1), EC 5.3.1.5
   D-xylopyranose <=> D-xylulose  (cytosol)
   Genes: MPCEIHND_01588

151. Phosphoglycolate phosphatase (PGLYCP), EC 3.1.3.18
   2-phosphonatoglycolate(3-) + H2O => glycolate + phosphate  (cytosol)
   Genes: MPCEIHND_01401

152. Glycolate oxidase (GLYCTO2)
   glycolate + ubiquinone-8 => glyoxylate + ubiquinol-8  (cytosol)
   Genes: MPCEIHND_01004 and MPCEIHND_01003 and MPCEIHND_01002

153. Glycolate oxidase (GLYCTO3)
   glycolate + menaquinone-8 => glyoxylate + menaquinol-8  (cytosol)
   Genes: MPCEIHND_01004 and MPCEIHND_01003 and MPCEIHND_01002

154. Glycolate oxidase (GLYCTO4)
   2-demethylmenaquinone-8 + glycolate => 2-demethylmenaquinol-8 + glyoxylate  (cytosol)
   Genes: MPCEIHND_01004 and MPCEIHND_01003 and MPCEIHND_01002

155. adenosine hydrolase (ADNUC), EC 3.2.2.1, 3.2.2.7, 3.2.2.8
   adenosine + H2O => adenine + D-ribofuranose  (cytosol)
   Genes: MPCEIHND_02420

156. L-arabinose isomerase (ARAI), EC 5.3.1.4, 5.3.1.5
   aldehydo-L-arabinose <=> L-ribulose  (cytosol)
   Genes: MPCEIHND_02452

157. L-fucose isomerase (FCI), EC 5.3.1.3
   alpha-L-fucose <=> L-fuculose  (cytosol)
   Genes: MPCEIHND_00826

158. 2-O-alpha-mannosyl-6-phosphate-D-glycerate hydrolase (MANPGH), EC 3.2.1.170
   H2O + 2-O-(6-phospho-alpha-D-mannosyl)-D-glycerate => D-glycerate + alpha-D-mannose 6-phosphate(2-)  (cytosol)
   Genes: MPCEIHND_03070

159. N-acetylmuramate 6-phosphate hydrolase (ACM6PH), EC 4.2.1.126
   N-acetyl-beta-muramate 6-phosphate + H2O => N-acetyl-D-glucosamine 6-phosphate(2-) + (R)-lactate  (cytosol)
   Genes: MPCEIHND_00485

160. Cytidine hydrolase (CYTDH), EC 3.2.2.3, 3.2.2.8
   cytidine + H2O => cytosine + D-ribofuranose  (cytosol)
   Genes: MPCEIHND_00163 or MPCEIHND_02996 or MPCEIHND_02420

161. Taurine dioxygenase (TAUDO), EC 1.14.11.17
   2-oxoglutarate(2-) + dioxygen + taurine => ammonioacetaldehyde + CO2 + hydron + sulfite + succinate(2-)  (cytosol)
   Genes: MPCEIHND_02726

162. phosphopentomutase 2 (deoxyribose) (PPM2), EC 5.4.2.7
   2-deoxy-alpha-D-ribose 1-phosphate(2-) <=> 2-deoxy-D-ribofuranose 5-phosphate(2-)  (cytosol)
   Genes: MPCEIHND_02374

163. deoxyribose-phosphate aldolase (DRPA), EC 4.1.2.4
   2-deoxy-D-ribofuranose 5-phosphate(2-) => acetaldehyde + glyceraldehyde 3-phosphate(2-)  (cytosol)
   Genes: MPCEIHND_02372

164. N-Acetylneuraminate lyase (ACNML), EC 4.1.3.3
   N-acetyl-beta-neuraminate => N-acetyl-D-mannosamine + pyruvate  (cytosol)
   Genes: MPCEIHND_01240

165. glucarate dehydratase (GLCRD), EC 4.2.1.40
   D-glucarate(2-) => 5-dehydro-4-deoxy-D-glucarate(2-) + H2O  (cytosol)
   Genes: MPCEIHND_00812 or MPCEIHND_00811

166. 5-dehydro-4-deoxyglucarate aldolase (GLCRAL), EC 4.1.2.20
   5-dehydro-4-deoxy-D-glucarate(2-) => 2-hydroxy-3-oxopropanoate + pyruvate  (cytosol)
   Genes: MPCEIHND_01142

167. hydroxypyruvate isomerase (HPYRI), EC 5.3.1.22
   3-hydroxypyruvate <=> 2-hydroxy-3-oxopropanoate  (cytosol)
   Genes: MPCEIHND_02866

168. Arbutin 6-phosphate glucohydrolase (AB6PGH), EC 3.2.1.86
   arbutin 6-phosphate(2-) + H2O => D-glucopyranose 6-phosphate(2-) + hydroquinone  (cytosol)
   Genes: MPCEIHND_00917 or MPCEIHND_00739

169. Phytase (periplasm) (PHYTSpp)
   6 H2O + myo-inositol hexakisphosphate(12-) => myo-inositol + 6 phosphate  (periplasm)
   Genes: MPCEIHND_03339

170. alpha,alpha-trehalase (periplasm) (TREHpp), EC 3.2.1.28
   H2O + alpha,alpha-trehalose => 2 D-glucopyranose  (periplasm)
   Genes: MPCEIHND_03575

171. Lyxose isomerase (LYXI), EC 5.3.1.-
   L-lyxopyranose => L-xylulose  (cytosol)
   Genes: MPCEIHND_01922

172. aldose-1-epimerase (GALM2pp), EC 5.1.3.3
   beta-D-galactose => alpha-D-galactose  (periplasm)
   Genes: MPCEIHND_03095

173. UDPgalactose pyrophosphohydrolase (UDPGALPpp), EC 3.6.1.45
   H2O + UDP-alpha-D-galactose(2-) => alpha-D-galactose 1-phosphate(2-) + 2 hydron + uridine 5'-monophosphate(2-)  (periplasm)
   Genes: MPCEIHND_02839

174. D-galactose 1-phosphatase (GAL1PPpp), EC 3.1.3.94
   alpha-D-galactose 1-phosphate(2-) + H2O => alpha-D-galactose + phosphate  (periplasm)
   Genes: MPCEIHND_03361

175. UDP-N-acetyl-D-glucosamine pyrophosphohydrolase (periplasm) (UACGAMPpp), EC 3.6.1.45
   H2O + UDP-N-acetyl-alpha-D-glucosamine(2-) => N-acetyl-alpha-D-glucosamine 1-phosphate(2-) + 2 hydron + uridine 5'-monophosphate(2-)  (periplasm)
   Genes: MPCEIHND_02839

176. N-acetyl-D-glucosamine 1-phosphatase (periplasm) (ACGAM1PPpp), EC 3.1.3.10
   N-acetyl-alpha-D-glucosamine 1-phosphate(2-) + H2O => N-acetyl-D-glucosamine + phosphate  (periplasm)

177. UDP-N-acetyl-D-galactosamine pyrophosphohydrolase (periplasm) (UACGALPpp), EC 3.6.1.45
   H2O + UDP-N-acetyl-alpha-D-galactosamine(2-) => N-acetyl-alpha-D-galactosamine 1-phosphate(2-) + 2 hydron + uridine 5'-monophosphate(2-)  (periplasm)
   Genes: MPCEIHND_02839

178. N-acetyl-D-galactosamine 1-phosphatase (periplasm) (ACGAL1PPpp), EC 3.1.3.10
   N-acetyl-alpha-D-galactosamine 1-phosphate(2-) + H2O => N-acetyl-alpha-D-galactosamine + phosphate  (periplasm)

179. UDP-D-glucuronate pyrophosphohydrolase (periplasm) (UGLCURPpp)
   H2O + UDP-alpha-D-glucuronate(3-) => 1-phosphonato-alpha-D-glucuronate(3-) + 2 hydron + uridine 5'-monophosphate(2-)  (periplasm)
   Genes: MPCEIHND_02839

180. Glucuronate 1-phosphate phosphatase (periplasm) (GUR1PPpp)
   1-phosphonato-alpha-D-glucuronate(3-) + H2O => D-glucopyranuronate + phosphate  (periplasm)

181. b-galactosidase (LACZpp), EC 3.2.1.108, 3.2.1.23
   H2O + lactose => alpha-D-galactose + D-glucopyranose  (periplasm)
   Genes: MPCEIHND_00134

182. L-fucose isomerase (ARABDI), EC 5.3.1.3
   D-arabinopyranose <=> D-ribulose  (cytosol)
   Genes: MPCEIHND_00826

183. ribose 5-phosphate phosphatase (R5PPpp)
   H2O + D-ribofuranose 5-phosphate(2-) => phosphate + D-ribofuranose  (periplasm)
   Genes: MPCEIHND_02077 or MPCEIHND_02744

184. Uridine hydrolase (URIH), EC 3.2.2.3
   H2O + uridine => D-ribofuranose + uracil  (cytosol)
   Genes: MPCEIHND_00163 or MPCEIHND_02996 or MPCEIHND_02420

185. galactarate dehydratase (GALCTD), EC 4.2.1.42
   galactarate(2-) => 5-dehydro-4-deoxy-D-glucarate(2-) + H2O  (cytosol)
   Genes: MPCEIHND_01144

186. glycerol 2-phosphate phosphatase (periplasmic) (G2PPpp), EC 3.1.3.19
   glycerol 2-phosphate(2-) + H2O => glycerol + phosphate  (periplasm)
   Genes: MPCEIHND_02077 or MPCEIHND_02744

187. UDPglucose pyrophosphohydrolase (UDPGPpp), EC 3.6.1.45, 3.6.1.8, 3.6.1.9
   H2O + UDP-alpha-D-glucose(2-) => D-glucopyranose 1-phosphate(2-) + 2 hydron + uridine 5'-monophosphate(2-)  (periplasm)
   Genes: MPCEIHND_02839

188. galactonate dehydratase (GALCTND), EC 4.2.1.140, 4.2.1.6
   D-galactonate => 2-dehydro-3-deoxy-D-galactonate + H2O  (cytosol)
   Genes: MPCEIHND_01713

189. 2-deoxyglucose-6-phosphatase (2DOXG6PP), EC 3.1.3.68
   2-deoxy-D-glucopyranose 6-phosphate(2-) + H2O => 2-deoxy-D-glucopyranose + phosphate  (cytosol)
   Genes: MPCEIHND_01842 or MPCEIHND_04154 or MPCEIHND_00294 or MPCEIHND_02806

190. 6-phospho-beta-glucosidase (BGLA1)
   6-phosphonato-beta-D-glucosyl-(1->4)-D-glucose(2-) + H2O => D-glucopyranose 6-phosphate(2-) + D-glucopyranose  (cytosol)
   Genes: MPCEIHND_04161 or MPCEIHND_00739

191. D(-)-tartrate dehydratase (DTARTD), EC 4.2.1.81
   D-tartrate(2-) => H2O + oxaloacetate(2-)  (cytosol)
   Genes: MPCEIHND_02151

192. fructoselysine 3-epimerase (FRULYSE)
   psicosyllysine(1+) <=> fructosyllysine(1+)  (cytosol)
   Genes: MPCEIHND_01388

193. cyclic bis(3->5')diguanylate phosphodiesterase (CDGUNPD)
   c-di-GMP(2-) + H2O => pGpG(3-) + hydron  (cytosol)
   Genes: MPCEIHND_00557 or MPCEIHND_03877 or MPCEIHND_01545 or MPCEIHND_03670 or MPCEIHND_02676

194. Phosphogluconate phosphatase (GNP)
   6-phosphonatooxy-D-gluconate + H2O => D-gluconate + phosphate  (cytosol)
   Genes: MPCEIHND_01736 or MPCEIHND_00712

195. glycerol-2-phosphate phosphatase (G2PP), EC 3.1.3.19
   glycerol 2-phosphate(2-) + H2O => glycerol + phosphate  (cytosol)
   Genes: MPCEIHND_00588

196. 2-hydroxyethyldisulfide reductase (2HESR)
   2,2'-dithiodiethanol + 2 glutathionate(1-) => glutathione disulfide(2-) + 2 mercaptoethanol  (cytosol)
   Genes: MPCEIHND_01010 or MPCEIHND_00303

197. phenylhydantoinase (PHDA)
   D-5-phenylhydantoin + H2O => N-carbamoyl-D-phenylglycine  (cytosol)
   Genes: MPCEIHND_00889

198. hydroxyphenylacetyl-CoA thioesterase (HPACOAT)
   3,4-dihydroxyphenylacetyl-CoA(4-) + H2O => (3,4-dihydroxyphenyl)acetate + coenzyme A(4-) + hydron  (cytosol)
   Genes: MPCEIHND_03754

199. chito-oligosaccharide mono-deacetylase (DC6PDA)
   diacetylchitobiose-6'-phosphate(2-) + H2O => acetate + N'-monoacetylchitobiose-6'-phosphate(1-)  (cytosol)
   Genes: MPCEIHND_04160

200. monoacetylchitobiose-6-phosphate hydrolase (MC6PH)
   H2O + N'-monoacetylchitobiose-6'-phosphate(1-) => N-acetyl-D-glucosamine 6-phosphate(2-) + 2-ammonio-2-deoxy-D-glucopyranose  (cytosol)
   Genes: MPCEIHND_04161

201. erythrose-4-phosphate phosphatase (E4PP)
   D-erythrose 4-phosphate(2-) + H2O => D-erythrose + phosphate  (cytosol)
   Genes: MPCEIHND_03164 or MPCEIHND_00294 or MPCEIHND_00712 or MPCEIHND_01842 or MPCEIHND_04154

202. Ribulose-5-Phosphate Phosphatase (RU5PP)
   H2O + D-ribulose 5-phosphate(2-) => phosphate + D-ribulose  (cytosol)
   Genes: MPCEIHND_00294

203. 3-phosphohydroxypyruvate phosphatase (HPYRP)
   3-phosphonatooxypyruvate(3-) + H2O => 3-hydroxypyruvate + phosphate  (cytosol)
   Genes: MPCEIHND_04244

204. sulfoquinovosidase (SQGH)
   H2O + 3-(alpha-D-6-sulfoquinovosyl)-sn-glycerol(1-) => glycerol + 6-sulfo-alpha-D-quinovose(1-)  (cytosol)
   Genes: MPCEIHND_01893

205. sulfoquinovose isomerase (SQVOSI)
   6-sulfo-alpha-D-quinovose(1-) => 6-deoxy-6-sulfo-D-fructofuranose(1-)  (cytosol)
   Genes: MPCEIHND_01896

206. D-fructose 1-phosphate phosphatase (F1PP)
   beta-D-fructofuranose 1-phosphate(2-) + H2O => beta-D-fructofuranose + phosphate  (cytosol)
   Genes: MPCEIHND_00712 or MPCEIHND_00294 or MPCEIHND_03164 or MPCEIHND_01719

207. D-xylonate dehydratase (DXYLTD)
   D-xylonate <=> 2-dehydro-3-deoxy-D-arabinonate + H2O  (cytosol)
   Genes: GAP

208. L-rhamnonate dehydratase (RHMND)
   L-rhamnonate <=> H2O + 2-dehydro-3-deoxy-L-rhamnonate  (cytosol)
   Genes: GAP